One subsystem of EMBL GEMs Laribacter hongkongensis HLHK9, a genome-scale metabolic model of Laribacter hongkongensis HLHK9: 33 reactions and 41 genes.
The model file names no subsystems; reactions are grouped by the subsystem or pathway that their identifiers have in BiGG, VMH, KEGG or MetaCyc, so a group may be only a fragment of its pathway.

1. Arsenate reductase, EC 1.20.4.1
   Arsenate + 2 Reduced glutathione -> Arsenite + Oxidized glutathione + H2O  (cytosol)
   Genes: WP_027823096.1

2. Chloride transport out via proton antiport (2:1) (periplasm)
   H+ [cytosol] + 2 Chloride [periplasm] -> 2 Chloride [cytosol] + H+ [periplasm]
   Genes: WP_012696561.1

3. Cobalt transport in via permease (no H+)
   Co2+ [periplasm] -> Co2+ [cytosol]

4. Cuprous Oxidase (Cu+1), EC 1.16.3
   4 Cu+ + 4 H+ + O2 -> 4 Cu2+ + 2 H2O  (periplasm)
   Genes: WP_012696118.1

5. Copper transport in via permease (no H+)
   Cu2+ [periplasm] -> Cu2+ [cytosol]

6. Cyanide sulfurtransferase (periplasmic), EC 2.8.1.1
   Hydrogen cyanide + Thiosulfate -> H+ + Sulfite + Thiocyanate  (periplasm)
   Genes: WP_012697684.1

7. FMNH2-dependent monooxygenase (methanesulfonate), EC 1.14.14.5
   Reduced FMN + Methanesulfonate + O2 -> Formaldehyde + FMN + H+ + H2O + Sulfite  (cytosol)

8. Iron (II) transport via ABC system (periplasm)
   ATP [cytosol] + H2O [cytosol] + Fe2+ [periplasm] -> ADP [cytosol] + Fe2+ [cytosol] + H+ [cytosol] + Phosphate [cytosol]
   Genes: WP_012698368.1 or WP_012698486.1

9. Fe-enterobactin transport via ABC system (periplasm), EC 3.6.3.34
   ATP [cytosol] + H2O [cytosol] + Fe-enterobactin [periplasm] -> ADP [cytosol] + Fe-enterobactin [cytosol] + H+ [cytosol] + Phosphate [cytosol]

10. Fe-enterobactin reduction (Fe(III)-unloading)
   2 Fe-enterobactin + Reduced riboflavin -> 2 Enterochelin + 2 Fe2+ + 2 H+ + Riboflavin  (cytosol)

11. Enterochelin transport (secretion periplasm)
   Enterochelin [periplasm] + H+ [periplasm] -> H+ [cytosol] + Enterochelin [extracellular space]
   Genes: WP_012695629.1 or WP_012696009.1 or WP_052292605.1

12. Ferroxidase, EC 1.16.3.1
   4 Fe2+ + 4 H+ + O2 -> 4 Fe3+ + 2 H2O  (periplasm)
   Genes: WP_012696118.1

13. Iron (III) transport via ABC system (periplasm to cytoplasm), EC 3.6.3.30
   ATP [cytosol] + H2O [cytosol] + Fe3+ [periplasm] -> ADP [cytosol] + Fe3+ [cytosol] + H+ [cytosol] + Phosphate [cytosol]
   Genes: WP_012697063.1 and WP_012698080.1 and WP_041826050.1

14. Magnesium (Mg+2) ABC transporter (ubtake, periplasm), EC 3.6.3.2
   ATP [cytosol] + H2O [cytosol] + Magnesium [periplasm] -> ADP [cytosol] + H+ [cytosol] + Magnesium [cytosol] + Phosphate [cytosol]
   Genes: WP_012695776.1 or WP_012696772.1 or WP_012697364.1

15. Molybdate transport via ABC system (periplasm), EC 3.6.3.29
   ATP [cytosol] + H2O [cytosol] + Molybdate [periplasm] -> ADP [cytosol] + H+ [cytosol] + Molybdate [cytosol] + Phosphate [cytosol]
   Genes: (WP_012697065.1 and WP_012697925.1 and WP_012697928.1) or (WP_012696557.1 and WP_012698600.1 and WP_012698602.1 and WP_012698603.1)

16. Sodium transport out via proton antiport (cytoplasm to periplasm)
   Sodium [cytosol] + H+ [periplasm] -> H+ [cytosol] + Sodium [periplasm]
   Genes: WP_012696228.1

17. Ammonia reversible transport (periplasm)
   Ammonium [periplasm] <-> Ammonium [cytosol]
   Genes: WP_012698374.1 (can also be spontaneous)

18. Nitrate transport in via nitrite antiport (periplasm)
   Nitrite [cytosol] + Nitrate [periplasm] -> Nitrate [cytosol] + Nitrite [periplasm]
   Genes: WP_027824106.1

19. NO transport (diffusion)
   Nitric oxide [periplasm] <-> Nitric oxide [cytosol]
   Genes: none (spontaneous)

20. O2 transport via diffusion (periplasm)
   O2 [periplasm] <-> O2 [cytosol]
   Genes: none (spontaneous)

21. Phosphate reversible transport via symport (periplasm)
   H+ [periplasm] + Phosphate [periplasm] <-> H+ [cytosol] + Phosphate [cytosol]
   Genes: WP_012698006.1

22. Phosphate transport via ABC system (uptake, periplasm), EC 3.6.3.27
   ATP [cytosol] + H2O [cytosol] + Phosphate [periplasm] -> ADP [cytosol] + H+ [cytosol] + 2 Phosphate [cytosol]
   Genes: WP_012696007.1 and WP_012696008.1 and WP_012696009.1 and WP_027823764.1

23. Salmochelin S4 Fe III transport via ABC system periplasm
   ATP [cytosol] + H2O [cytosol] + Salmochelin-S4-Fe-III [periplasm] -> ADP [cytosol] + H+ [cytosol] + Phosphate [cytosol] + Salmochelin-S4-Fe-III [cytosol]

24. Salmochelin S4 Fe III reduction Fe III unloading
   Reduced riboflavin + 2 Salmochelin-S4-Fe-III -> 2 Fe2+ + 2 H+ + Riboflavin + 2 Salmochelin-S4  (cytosol)

25. Salmochelin S4 transport secretion periplasm
   H+ [periplasm] + Salmochelin-S4 [periplasm] -> H+ [cytosol] + Salmochelin-S4 [extracellular space]

26. Sulfate transport via ABC system (periplasm), EC 3.6.3.25
   ATP [cytosol] + H2O [cytosol] + Sulfate [periplasm] -> ADP [cytosol] + H+ [cytosol] + Phosphate [cytosol] + Sulfate [cytosol]
   Genes: (WP_012697065.1 and WP_012697925.1 and WP_012697928.1) or (WP_012696557.1 and WP_012698600.1 and WP_012698602.1 and WP_012698603.1)

27. Thiosulfate transport via ABC system (periplasm), EC 3.6.3.25
   ATP [cytosol] + H2O [cytosol] + Thiosulfate [periplasm] -> ADP [cytosol] + H+ [cytosol] + Phosphate [cytosol] + Thiosulfate [cytosol]
   Genes: WP_012696557.1 and WP_012698600.1 and WP_012698602.1 and WP_012698603.1

28. Zinc (Zn+2) transport via ABC system (periplasm), EC 3.6.3.5
   ATP [cytosol] + H2O [cytosol] + Zinc [periplasm] -> ADP [cytosol] + H+ [cytosol] + Phosphate [cytosol] + Zinc [cytosol]

29. Potassium ABC transporter (periplasm), EC 3.6.3.12
   ATP [cytosol] + H2O [cytosol] + Potassium [periplasm] -> ADP [cytosol] + H+ [cytosol] + Potassium [cytosol] + Phosphate [cytosol]
   Genes: WP_012697046.1 and WP_012697047.1 and WP_012697048.1

30. Potassium transport out via proton antiport (periplasm)
   Potassium [cytosol] + H+ [periplasm] -> H+ [cytosol] + Potassium [periplasm]
   Genes: WP_012696228.1 or WP_012697488.1 or WP_012697766.1 or WP_052292607.1

31. Potassium transport in via proton symport (periplasm)
   H+ [periplasm] + Potassium [periplasm] -> H+ [cytosol] + Potassium [cytosol]
   Genes: WP_012695612.1 or WP_041825909.1 or (WP_012696963.1 and WP_041825909.1)

32. Nickle (Ni+2) ABC transporter (periplasm), EC 3.6.3.24
   ATP [cytosol] + H2O [cytosol] + Nickel [cytosol] -> ADP [cytosol] + H+ [cytosol] + Phosphate [cytosol] + Nickel [periplasm]

33. Nickel transport via ABC system (uptake, periplasm), EC 3.6.3.24
   ATP [cytosol] + H2O [cytosol] + Nickel [periplasm] -> ADP [cytosol] + H+ [cytosol] + Nickel [cytosol] + Phosphate [cytosol]
   Genes: WP_012696772.1 or (WP_012696527.1 and WP_012696560.1 and WP_081433579.1)

Genes: WP_027823096.1, WP_012696561.1, WP_012696118.1, WP_012697684.1, WP_012698368.1, WP_012698486.1, WP_012697063.1, WP_012698080.1, WP_041826050.1, WP_012695629.1, WP_012696009.1, WP_052292605.1, WP_012697046.1, WP_012697047.1, WP_012697048.1, WP_012695612.1, WP_041825909.1, WP_012696963.1, WP_012696228.1, WP_012697488.1, WP_012697766.1, WP_052292607.1, WP_012695776.1, WP_012696772.1, WP_012697364.1, WP_012697065.1, WP_012697925.1, WP_012697928.1, WP_012696557.1, WP_012698600.1, WP_012698602.1, WP_012698603.1, WP_012698374.1, WP_012696527.1, WP_012696560.1, WP_081433579.1, WP_027824106.1, WP_012698006.1, WP_012696007.1, WP_012696008.1, WP_027823764.1

Subsystem: Inorganic Ion Transport and Metabolism